AGORA2 Streptococcus pneumoniae GA58771: Terpenoid backbone biosynthesis
Organism: Streptococcus pneumoniae GA58771
9 reactions and 1 gene.

1. 1-deoxy-D-xylulose 5-phosphate synthase (DXPS), EC 4.1.3.37
   Glyceraldehyde 3-phosphate + H+ + Pyruvate -> CO2 + 1-deoxy-D-xylulose 5-phosphate  (cytosol)

2. 1-deoxy-D-xylulose reductoisomerase (DXPRIi), EC 1.1.1.267
   1-deoxy-D-xylulose 5-phosphate + H+ + NADPH -> 2-C-methyl-D-erythritol 4-phosphate + NADP+  (cytosol)

3. 2-C-methyl-D-erythritol 4-phosphate cytidylyltransferase (MEPCT), EC 2.7.7.60
   2-C-methyl-D-erythritol 4-phosphate + CTP + H+ -> 4-(cytidine 5-diphospho)-2-C-methyl-D-erythritol + Diphosphate  (cytosol)
   Genes: CN44_RS07480

4. 4-(cytidine 5-diphospho)-2-C-methyl-D-erythritol kinase (CDPMEK), EC 2.7.1.148
   4-(cytidine 5-diphospho)-2-C-methyl-D-erythritol + ATP -> 2-phospho-4-(cytidine 5-diphospho)-2-C-methyl-D-erythritol + ADP + H+  (cytosol)

5. 2-C-methyl-D-erythritol 2,4-cyclodiphosphate synthase (MECDPS), EC 4.6.1.12
   2-phospho-4-(cytidine 5-diphospho)-2-C-methyl-D-erythritol -> 2-C-methyl-D-erythritol 2,4-cyclodiphosphate + CMP  (cytosol)

6. 2C-methyl-D-erythritol 2,4 cyclodiphosphate dehydratase (MECDPDH2), EC 1.17.7.1
   2-C-methyl-D-erythritol 2,4-cyclodiphosphate + NADH -> 1-hydroxy-2-methyl-2-(E)-butenyl 4-diphosphate + H2O + NAD+  (cytosol)

7. 1-hydroxy-2-methyl-2-(E)-butenyl 4-diphosphate reductase (dmpp) (DMPPS), EC 1.17.1.2
   1-hydroxy-2-methyl-2-(E)-butenyl 4-diphosphate + H+ + NADH -> Dimethylallyl diphosphate + H2O + NAD+  (cytosol)

8. prenyl transferase (PREN), EC 2.5.1.30
   Farnesyl diphosphate + 4 Isopentenyl diphosphate -> all-trans-Heptaprenyl diphosphate + 4 Diphosphate  (cytosol)

9. all-trans-Heptaprenyltransferase (HETT), EC 2.5.1.90
   all-trans-Heptaprenyl diphosphate + Isopentenyl diphosphate -> all-trans-Octaprenyl diphosphate + Diphosphate  (cytosol)